ecModel_batch (SysBioChalmers/EnzymeConstrained_humanModels): Arachidonic acid metabolism (part 2 of 3)
Organism: Homo sapiens
510 reactions and 61 genes.

158. (No2) (HMR_0950No2)
   2.1786e-05 prot_Q7Z449 [extracellular] + pmet_HMR_0950 [cytosol] -> 11,12-EET [cytosol] + H2O [cytosol] + NADP+ [cytosol]
   Genes: CYP2U1

159. (No3) (HMR_0950No3)
   2.1786e-05 prot_Q96SQ9 [extracellular] + pmet_HMR_0950 [cytosol] -> 11,12-EET [cytosol] + H2O [cytosol] + NADP+ [cytosol]
   Genes: CYP2S1

160. (No4) (HMR_0950No4)
   0.0006065 prot_Q9HBI6 [extracellular] + pmet_HMR_0950 [cytosol] -> 11,12-EET [cytosol] + H2O [cytosol] + NADP+ [cytosol]
   Genes: CYP4F11

161. (arm) (arm_HMR_0951)
   arachidonate + FADH2 + O2 -> pmet_HMR_0951  (cytosol)
   Genes: CYP1B1 or CYP2U1 or CYP2S1 or CYP4F11 or CYP3A7-CYP3A51P

162. (No1) (HMR_0951No1)
   2.2694e-06 prot_Q16678 [extracellular] + pmet_HMR_0951 [cytosol] -> 11,12-EET [cytosol] + FAD [cytosol] + H2O [cytosol]
   Genes: CYP1B1

163. (No2) (HMR_0951No2)
   2.2694e-06 prot_Q7Z449 [extracellular] + pmet_HMR_0951 [cytosol] -> 11,12-EET [cytosol] + FAD [cytosol] + H2O [cytosol]
   Genes: CYP2U1

164. (No3) (HMR_0951No3)
   2.2694e-06 prot_Q96SQ9 [extracellular] + pmet_HMR_0951 [cytosol] -> 11,12-EET [cytosol] + FAD [cytosol] + H2O [cytosol]
   Genes: CYP2S1

165. (No4) (HMR_0951No4)
   0.0006065 prot_Q9HBI6 [extracellular] + pmet_HMR_0951 [cytosol] -> 11,12-EET [cytosol] + FAD [cytosol] + H2O [cytosol]
   Genes: CYP4F11

166. (arm) (arm_HMR_0954)
   arachidonate + H+ + NADPH + O2 -> pmet_HMR_0954  (cytosol)
   Genes: CYP1B1 or CYP2U1 or CYP2S1 or CYP4F11

167. (No1) (HMR_0954No1)
   2.1786e-05 prot_Q16678 [extracellular] + pmet_HMR_0954 [cytosol] -> 14,15-EET [cytosol] + H2O [cytosol] + NADP+ [cytosol]
   Genes: CYP1B1

168. (No1) (HMR_0957No1)
   14,15-EET [cytosol] + H2O [cytosol] + 0.00020745 prot_P07099 [extracellular] -> 14,15-DHET [cytosol]
   Genes: EPHX1

169. (arm) (arm_HMR_1068)
   14,15-EET + ATP + CoA + H+ + 2 H2O + NAD+ + O2 -> pmet_HMR_1068  (cytosol)
   Genes: ACAA1 or HSD17B10 or HADHA or ACOX3 or ACOT7 or ACOT8 or ACOT2 or ECHS1 or SLC27A1 or HSD17B4 or HADHB or HADH or SLC27A2 or SLC27A3 or AASDH or ACOX1 or ACSF2 or SLC27A4 or ACAA2 or ACSF3 or ACOT4 or ACOT1 or AMACR

170. (No1) (HMR_1068No1)
   1.8769e-05 prot_P09110 [extracellular] + pmet_HMR_1068 [cytosol] -> 12,13-epoxy-(6Z,9Z)-octadecadienoic acid [cytosol] + acetyl-CoA [cytosol] + AMP [cytosol] + H2O2 [cytosol] + NADH [cytosol] + PPi [cytosol]
   Genes: ACAA1

171. (arm) (arm_HMR_1069)
   12,13-epoxy-(6Z,9Z)-octadecadienoic acid + ATP + CoA + 2 H2O + NAD+ + O2 -> pmet_HMR_1069  (cytosol)
   Genes: ACAA1 or HSD17B10 or HADHA or ACOX3 or ACOT7 or ACOT8 or ACOT2 or ECHS1 or SLC27A1 or HSD17B4 or HADHB or HADH or SLC27A2 or SLC27A3 or AASDH or ACOX1 or ACSF2 or SLC27A4 or ACAA2 or ACSF3 or ACOT4 or ACOT1 or AMACR

172. (No1) (HMR_1069No1)
   1.8769e-05 prot_P09110 [extracellular] + pmet_HMR_1069 [cytosol] -> 10,11-epoxy-(4Z,7Z)-hexadecadienoic acid [cytosol] + acetyl-CoA [cytosol] + AMP [cytosol] + 2 H+ [cytosol] + H2O2 [cytosol] + NADH [cytosol] + PPi [cytosol]
   Genes: ACAA1

173. (arm) (arm_HMR_1070)
   10,11-epoxy-(4Z,7Z)-hexadecadienoic acid + ATP + CoA + H+ + 2 H2O + NAD+ + O2 -> pmet_HMR_1070  (cytosol)
   Genes: ACAA1 or HSD17B10 or HADHA or ACOX3 or ACOT7 or ACOT8 or ACOT2 or ECHS1 or SLC27A1 or HSD17B4 or HADHB or HADH or SLC27A2 or SLC27A3 or AASDH or ACOX1 or ACSF2 or SLC27A4 or ACAA2 or ACSF3 or ACOT4 or ACOT1 or AMACR

174. (No1) (HMR_1070No1)
   1.8769e-05 prot_P09110 [extracellular] + pmet_HMR_1070 [cytosol] -> 8,9-epoxy-(5Z)-tetradecenoic acid [cytosol] + acetyl-CoA [cytosol] + AMP [cytosol] + H2O2 [cytosol] + NADH [cytosol] + PPi [cytosol]
   Genes: ACAA1

175. (No2) (HMR_1070No2)
   1.5288e-07 prot_Q99714 [extracellular] + pmet_HMR_1070 [cytosol] -> 8,9-epoxy-(5Z)-tetradecenoic acid [cytosol] + acetyl-CoA [cytosol] + AMP [cytosol] + H2O2 [cytosol] + NADH [cytosol] + PPi [cytosol]
   Genes: HSD17B10

176. (No3) (HMR_1070No3)
   2.3837e-06 prot_P40939 [extracellular] + pmet_HMR_1070 [cytosol] -> 8,9-epoxy-(5Z)-tetradecenoic acid [cytosol] + acetyl-CoA [cytosol] + AMP [cytosol] + H2O2 [cytosol] + NADH [cytosol] + PPi [cytosol]
   Genes: HADHA

177. (No4) (HMR_1070No4)
   12.8601 prot_O15254 [extracellular] + pmet_HMR_1070 [cytosol] -> 8,9-epoxy-(5Z)-tetradecenoic acid [cytosol] + acetyl-CoA [cytosol] + AMP [cytosol] + H2O2 [cytosol] + NADH [cytosol] + PPi [cytosol]
   Genes: ACOX3

178. (No5) (HMR_1070No5)
   8.4175e-07 prot_O00154 [extracellular] + pmet_HMR_1070 [cytosol] -> 8,9-epoxy-(5Z)-tetradecenoic acid [cytosol] + acetyl-CoA [cytosol] + AMP [cytosol] + H2O2 [cytosol] + NADH [cytosol] + PPi [cytosol]
   Genes: ACOT7

179. (No6) (HMR_1070No6)
   1.5964e-07 prot_O14734 [extracellular] + pmet_HMR_1070 [cytosol] -> 8,9-epoxy-(5Z)-tetradecenoic acid [cytosol] + acetyl-CoA [cytosol] + AMP [cytosol] + H2O2 [cytosol] + NADH [cytosol] + PPi [cytosol]
   Genes: ACOT8

180. (No7) (HMR_1070No7)
   8.4175e-07 prot_P49753 [extracellular] + pmet_HMR_1070 [cytosol] -> 8,9-epoxy-(5Z)-tetradecenoic acid [cytosol] + acetyl-CoA [cytosol] + AMP [cytosol] + H2O2 [cytosol] + NADH [cytosol] + PPi [cytosol]
   Genes: ACOT2

181. (No8) (HMR_1070No8)
   4.9017e-08 prot_P30084 [extracellular] + pmet_HMR_1070 [cytosol] -> 8,9-epoxy-(5Z)-tetradecenoic acid [cytosol] + acetyl-CoA [cytosol] + AMP [cytosol] + H2O2 [cytosol] + NADH [cytosol] + PPi [cytosol]
   Genes: ECHS1

182. (No9) (HMR_1070No9)
   4.6296e-05 prot_Q6PCB7 [extracellular] + pmet_HMR_1070 [cytosol] -> 8,9-epoxy-(5Z)-tetradecenoic acid [cytosol] + acetyl-CoA [cytosol] + AMP [cytosol] + H2O2 [cytosol] + NADH [cytosol] + PPi [cytosol]
   Genes: SLC27A1

183. (No10) (HMR_1070No10)
   1.4172e-06 prot_P51659 [extracellular] + pmet_HMR_1070 [cytosol] -> 8,9-epoxy-(5Z)-tetradecenoic acid [cytosol] + acetyl-CoA [cytosol] + AMP [cytosol] + H2O2 [cytosol] + NADH [cytosol] + PPi [cytosol]
   Genes: HSD17B4

184. (No11) (HMR_1070No11)
   1.8769e-05 prot_P55084 [extracellular] + pmet_HMR_1070 [cytosol] -> 8,9-epoxy-(5Z)-tetradecenoic acid [cytosol] + acetyl-CoA [cytosol] + AMP [cytosol] + H2O2 [cytosol] + NADH [cytosol] + PPi [cytosol]
   Genes: HADHB

185. (No12) (HMR_1070No12)
   1.5288e-07 prot_Q16836 [extracellular] + pmet_HMR_1070 [cytosol] -> 8,9-epoxy-(5Z)-tetradecenoic acid [cytosol] + acetyl-CoA [cytosol] + AMP [cytosol] + H2O2 [cytosol] + NADH [cytosol] + PPi [cytosol]
   Genes: HADH

186. (No13) (HMR_1070No13)
   0.0095785 prot_O14975 [extracellular] + pmet_HMR_1070 [cytosol] -> 8,9-epoxy-(5Z)-tetradecenoic acid [cytosol] + acetyl-CoA [cytosol] + AMP [cytosol] + H2O2 [cytosol] + NADH [cytosol] + PPi [cytosol]
   Genes: SLC27A2

187. (No14) (HMR_1070No14)
   4.6296e-05 prot_Q5K4L6 [extracellular] + pmet_HMR_1070 [cytosol] -> 8,9-epoxy-(5Z)-tetradecenoic acid [cytosol] + acetyl-CoA [cytosol] + AMP [cytosol] + H2O2 [cytosol] + NADH [cytosol] + PPi [cytosol]
   Genes: SLC27A3

188. (No15) (HMR_1070No15)
   4.6296e-05 prot_Q4L235 [extracellular] + pmet_HMR_1070 [cytosol] -> 8,9-epoxy-(5Z)-tetradecenoic acid [cytosol] + acetyl-CoA [cytosol] + AMP [cytosol] + H2O2 [cytosol] + NADH [cytosol] + PPi [cytosol]
   Genes: AASDH

189. (No16) (HMR_1070No16)
   12.8601 prot_Q15067 [extracellular] + pmet_HMR_1070 [cytosol] -> 8,9-epoxy-(5Z)-tetradecenoic acid [cytosol] + acetyl-CoA [cytosol] + AMP [cytosol] + H2O2 [cytosol] + NADH [cytosol] + PPi [cytosol]
   Genes: ACOX1

190. (No17) (HMR_1070No17)
   4.6296e-05 prot_Q96CM8 [extracellular] + pmet_HMR_1070 [cytosol] -> 8,9-epoxy-(5Z)-tetradecenoic acid [cytosol] + acetyl-CoA [cytosol] + AMP [cytosol] + H2O2 [cytosol] + NADH [cytosol] + PPi [cytosol]
   Genes: ACSF2

191. (No18) (HMR_1070No18)
   4.6296e-05 prot_Q6P1M0 [extracellular] + pmet_HMR_1070 [cytosol] -> 8,9-epoxy-(5Z)-tetradecenoic acid [cytosol] + acetyl-CoA [cytosol] + AMP [cytosol] + H2O2 [cytosol] + NADH [cytosol] + PPi [cytosol]
   Genes: SLC27A4

192. (No19) (HMR_1070No19)
   1.8769e-05 prot_P42765 [extracellular] + pmet_HMR_1070 [cytosol] -> 8,9-epoxy-(5Z)-tetradecenoic acid [cytosol] + acetyl-CoA [cytosol] + AMP [cytosol] + H2O2 [cytosol] + NADH [cytosol] + PPi [cytosol]
   Genes: ACAA2

193. (No20) (HMR_1070No20)
   4.6296e-05 prot_Q4G176 [extracellular] + pmet_HMR_1070 [cytosol] -> 8,9-epoxy-(5Z)-tetradecenoic acid [cytosol] + acetyl-CoA [cytosol] + AMP [cytosol] + H2O2 [cytosol] + NADH [cytosol] + PPi [cytosol]
   Genes: ACSF3

194. (No21) (HMR_1070No21)
   8.4175e-07 prot_Q8N9L9 [extracellular] + pmet_HMR_1070 [cytosol] -> 8,9-epoxy-(5Z)-tetradecenoic acid [cytosol] + acetyl-CoA [cytosol] + AMP [cytosol] + H2O2 [cytosol] + NADH [cytosol] + PPi [cytosol]
   Genes: ACOT4

195. (No22) (HMR_1070No22)
   8.4175e-07 prot_Q86TX2 [extracellular] + pmet_HMR_1070 [cytosol] -> 8,9-epoxy-(5Z)-tetradecenoic acid [cytosol] + acetyl-CoA [cytosol] + AMP [cytosol] + H2O2 [cytosol] + NADH [cytosol] + PPi [cytosol]
   Genes: ACOT1

196. (No23) (HMR_1070No23)
   4.5612e-06 prot_Q9UHK6 [extracellular] + pmet_HMR_1070 [cytosol] -> 8,9-epoxy-(5Z)-tetradecenoic acid [cytosol] + acetyl-CoA [cytosol] + AMP [cytosol] + H2O2 [cytosol] + NADH [cytosol] + PPi [cytosol]
   Genes: AMACR

197. (No2) (HMR_1069No2)
   1.5288e-07 prot_Q99714 [extracellular] + pmet_HMR_1069 [cytosol] -> 10,11-epoxy-(4Z,7Z)-hexadecadienoic acid [cytosol] + acetyl-CoA [cytosol] + AMP [cytosol] + 2 H+ [cytosol] + H2O2 [cytosol] + NADH [cytosol] + PPi [cytosol]
   Genes: HSD17B10

198. (No3) (HMR_1069No3)
   2.3837e-06 prot_P40939 [extracellular] + pmet_HMR_1069 [cytosol] -> 10,11-epoxy-(4Z,7Z)-hexadecadienoic acid [cytosol] + acetyl-CoA [cytosol] + AMP [cytosol] + 2 H+ [cytosol] + H2O2 [cytosol] + NADH [cytosol] + PPi [cytosol]
   Genes: HADHA

199. (No4) (HMR_1069No4)
   12.8601 prot_O15254 [extracellular] + pmet_HMR_1069 [cytosol] -> 10,11-epoxy-(4Z,7Z)-hexadecadienoic acid [cytosol] + acetyl-CoA [cytosol] + AMP [cytosol] + 2 H+ [cytosol] + H2O2 [cytosol] + NADH [cytosol] + PPi [cytosol]
   Genes: ACOX3

200. (No5) (HMR_1069No5)
   8.4175e-07 prot_O00154 [extracellular] + pmet_HMR_1069 [cytosol] -> 10,11-epoxy-(4Z,7Z)-hexadecadienoic acid [cytosol] + acetyl-CoA [cytosol] + AMP [cytosol] + 2 H+ [cytosol] + H2O2 [cytosol] + NADH [cytosol] + PPi [cytosol]
   Genes: ACOT7

201. (No6) (HMR_1069No6)
   1.5964e-07 prot_O14734 [extracellular] + pmet_HMR_1069 [cytosol] -> 10,11-epoxy-(4Z,7Z)-hexadecadienoic acid [cytosol] + acetyl-CoA [cytosol] + AMP [cytosol] + 2 H+ [cytosol] + H2O2 [cytosol] + NADH [cytosol] + PPi [cytosol]
   Genes: ACOT8

202. (No7) (HMR_1069No7)
   8.4175e-07 prot_P49753 [extracellular] + pmet_HMR_1069 [cytosol] -> 10,11-epoxy-(4Z,7Z)-hexadecadienoic acid [cytosol] + acetyl-CoA [cytosol] + AMP [cytosol] + 2 H+ [cytosol] + H2O2 [cytosol] + NADH [cytosol] + PPi [cytosol]
   Genes: ACOT2

203. (No8) (HMR_1069No8)
   4.9017e-08 prot_P30084 [extracellular] + pmet_HMR_1069 [cytosol] -> 10,11-epoxy-(4Z,7Z)-hexadecadienoic acid [cytosol] + acetyl-CoA [cytosol] + AMP [cytosol] + 2 H+ [cytosol] + H2O2 [cytosol] + NADH [cytosol] + PPi [cytosol]
   Genes: ECHS1

204. (No9) (HMR_1069No9)
   4.6296e-05 prot_Q6PCB7 [extracellular] + pmet_HMR_1069 [cytosol] -> 10,11-epoxy-(4Z,7Z)-hexadecadienoic acid [cytosol] + acetyl-CoA [cytosol] + AMP [cytosol] + 2 H+ [cytosol] + H2O2 [cytosol] + NADH [cytosol] + PPi [cytosol]
   Genes: SLC27A1

205. (No10) (HMR_1069No10)
   1.4172e-06 prot_P51659 [extracellular] + pmet_HMR_1069 [cytosol] -> 10,11-epoxy-(4Z,7Z)-hexadecadienoic acid [cytosol] + acetyl-CoA [cytosol] + AMP [cytosol] + 2 H+ [cytosol] + H2O2 [cytosol] + NADH [cytosol] + PPi [cytosol]
   Genes: HSD17B4

206. (No11) (HMR_1069No11)
   1.8769e-05 prot_P55084 [extracellular] + pmet_HMR_1069 [cytosol] -> 10,11-epoxy-(4Z,7Z)-hexadecadienoic acid [cytosol] + acetyl-CoA [cytosol] + AMP [cytosol] + 2 H+ [cytosol] + H2O2 [cytosol] + NADH [cytosol] + PPi [cytosol]
   Genes: HADHB

207. (No12) (HMR_1069No12)
   1.5288e-07 prot_Q16836 [extracellular] + pmet_HMR_1069 [cytosol] -> 10,11-epoxy-(4Z,7Z)-hexadecadienoic acid [cytosol] + acetyl-CoA [cytosol] + AMP [cytosol] + 2 H+ [cytosol] + H2O2 [cytosol] + NADH [cytosol] + PPi [cytosol]
   Genes: HADH

208. (No13) (HMR_1069No13)
   0.0095785 prot_O14975 [extracellular] + pmet_HMR_1069 [cytosol] -> 10,11-epoxy-(4Z,7Z)-hexadecadienoic acid [cytosol] + acetyl-CoA [cytosol] + AMP [cytosol] + 2 H+ [cytosol] + H2O2 [cytosol] + NADH [cytosol] + PPi [cytosol]
   Genes: SLC27A2

209. (No14) (HMR_1069No14)
   4.6296e-05 prot_Q5K4L6 [extracellular] + pmet_HMR_1069 [cytosol] -> 10,11-epoxy-(4Z,7Z)-hexadecadienoic acid [cytosol] + acetyl-CoA [cytosol] + AMP [cytosol] + 2 H+ [cytosol] + H2O2 [cytosol] + NADH [cytosol] + PPi [cytosol]
   Genes: SLC27A3

210. (No15) (HMR_1069No15)
   4.6296e-05 prot_Q4L235 [extracellular] + pmet_HMR_1069 [cytosol] -> 10,11-epoxy-(4Z,7Z)-hexadecadienoic acid [cytosol] + acetyl-CoA [cytosol] + AMP [cytosol] + 2 H+ [cytosol] + H2O2 [cytosol] + NADH [cytosol] + PPi [cytosol]
   Genes: AASDH

211. (No16) (HMR_1069No16)
   12.8601 prot_Q15067 [extracellular] + pmet_HMR_1069 [cytosol] -> 10,11-epoxy-(4Z,7Z)-hexadecadienoic acid [cytosol] + acetyl-CoA [cytosol] + AMP [cytosol] + 2 H+ [cytosol] + H2O2 [cytosol] + NADH [cytosol] + PPi [cytosol]
   Genes: ACOX1

212. (No17) (HMR_1069No17)
   4.6296e-05 prot_Q96CM8 [extracellular] + pmet_HMR_1069 [cytosol] -> 10,11-epoxy-(4Z,7Z)-hexadecadienoic acid [cytosol] + acetyl-CoA [cytosol] + AMP [cytosol] + 2 H+ [cytosol] + H2O2 [cytosol] + NADH [cytosol] + PPi [cytosol]
   Genes: ACSF2

213. (No18) (HMR_1069No18)
   4.6296e-05 prot_Q6P1M0 [extracellular] + pmet_HMR_1069 [cytosol] -> 10,11-epoxy-(4Z,7Z)-hexadecadienoic acid [cytosol] + acetyl-CoA [cytosol] + AMP [cytosol] + 2 H+ [cytosol] + H2O2 [cytosol] + NADH [cytosol] + PPi [cytosol]
   Genes: SLC27A4

214. (No19) (HMR_1069No19)
   1.8769e-05 prot_P42765 [extracellular] + pmet_HMR_1069 [cytosol] -> 10,11-epoxy-(4Z,7Z)-hexadecadienoic acid [cytosol] + acetyl-CoA [cytosol] + AMP [cytosol] + 2 H+ [cytosol] + H2O2 [cytosol] + NADH [cytosol] + PPi [cytosol]
   Genes: ACAA2

215. (No20) (HMR_1069No20)
   4.6296e-05 prot_Q4G176 [extracellular] + pmet_HMR_1069 [cytosol] -> 10,11-epoxy-(4Z,7Z)-hexadecadienoic acid [cytosol] + acetyl-CoA [cytosol] + AMP [cytosol] + 2 H+ [cytosol] + H2O2 [cytosol] + NADH [cytosol] + PPi [cytosol]
   Genes: ACSF3

216. (No21) (HMR_1069No21)
   8.4175e-07 prot_Q8N9L9 [extracellular] + pmet_HMR_1069 [cytosol] -> 10,11-epoxy-(4Z,7Z)-hexadecadienoic acid [cytosol] + acetyl-CoA [cytosol] + AMP [cytosol] + 2 H+ [cytosol] + H2O2 [cytosol] + NADH [cytosol] + PPi [cytosol]
   Genes: ACOT4

217. (No22) (HMR_1069No22)
   8.4175e-07 prot_Q86TX2 [extracellular] + pmet_HMR_1069 [cytosol] -> 10,11-epoxy-(4Z,7Z)-hexadecadienoic acid [cytosol] + acetyl-CoA [cytosol] + AMP [cytosol] + 2 H+ [cytosol] + H2O2 [cytosol] + NADH [cytosol] + PPi [cytosol]
   Genes: ACOT1

218. (No23) (HMR_1069No23)
   4.5612e-06 prot_Q9UHK6 [extracellular] + pmet_HMR_1069 [cytosol] -> 10,11-epoxy-(4Z,7Z)-hexadecadienoic acid [cytosol] + acetyl-CoA [cytosol] + AMP [cytosol] + 2 H+ [cytosol] + H2O2 [cytosol] + NADH [cytosol] + PPi [cytosol]
   Genes: AMACR

219. (No2) (HMR_1068No2)
   1.5288e-07 prot_Q99714 [extracellular] + pmet_HMR_1068 [cytosol] -> 12,13-epoxy-(6Z,9Z)-octadecadienoic acid [cytosol] + acetyl-CoA [cytosol] + AMP [cytosol] + H2O2 [cytosol] + NADH [cytosol] + PPi [cytosol]
   Genes: HSD17B10

220. (No3) (HMR_1068No3)
   2.3837e-06 prot_P40939 [extracellular] + pmet_HMR_1068 [cytosol] -> 12,13-epoxy-(6Z,9Z)-octadecadienoic acid [cytosol] + acetyl-CoA [cytosol] + AMP [cytosol] + H2O2 [cytosol] + NADH [cytosol] + PPi [cytosol]
   Genes: HADHA

221. (No4) (HMR_1068No4)
   12.8601 prot_O15254 [extracellular] + pmet_HMR_1068 [cytosol] -> 12,13-epoxy-(6Z,9Z)-octadecadienoic acid [cytosol] + acetyl-CoA [cytosol] + AMP [cytosol] + H2O2 [cytosol] + NADH [cytosol] + PPi [cytosol]
   Genes: ACOX3

222. (No5) (HMR_1068No5)
   8.4175e-07 prot_O00154 [extracellular] + pmet_HMR_1068 [cytosol] -> 12,13-epoxy-(6Z,9Z)-octadecadienoic acid [cytosol] + acetyl-CoA [cytosol] + AMP [cytosol] + H2O2 [cytosol] + NADH [cytosol] + PPi [cytosol]
   Genes: ACOT7

223. (No6) (HMR_1068No6)
   1.5964e-07 prot_O14734 [extracellular] + pmet_HMR_1068 [cytosol] -> 12,13-epoxy-(6Z,9Z)-octadecadienoic acid [cytosol] + acetyl-CoA [cytosol] + AMP [cytosol] + H2O2 [cytosol] + NADH [cytosol] + PPi [cytosol]
   Genes: ACOT8

224. (No7) (HMR_1068No7)
   8.4175e-07 prot_P49753 [extracellular] + pmet_HMR_1068 [cytosol] -> 12,13-epoxy-(6Z,9Z)-octadecadienoic acid [cytosol] + acetyl-CoA [cytosol] + AMP [cytosol] + H2O2 [cytosol] + NADH [cytosol] + PPi [cytosol]
   Genes: ACOT2

225. (No8) (HMR_1068No8)
   4.9017e-08 prot_P30084 [extracellular] + pmet_HMR_1068 [cytosol] -> 12,13-epoxy-(6Z,9Z)-octadecadienoic acid [cytosol] + acetyl-CoA [cytosol] + AMP [cytosol] + H2O2 [cytosol] + NADH [cytosol] + PPi [cytosol]
   Genes: ECHS1

226. (No9) (HMR_1068No9)
   4.6296e-05 prot_Q6PCB7 [extracellular] + pmet_HMR_1068 [cytosol] -> 12,13-epoxy-(6Z,9Z)-octadecadienoic acid [cytosol] + acetyl-CoA [cytosol] + AMP [cytosol] + H2O2 [cytosol] + NADH [cytosol] + PPi [cytosol]
   Genes: SLC27A1

227. (No10) (HMR_1068No10)
   1.4172e-06 prot_P51659 [extracellular] + pmet_HMR_1068 [cytosol] -> 12,13-epoxy-(6Z,9Z)-octadecadienoic acid [cytosol] + acetyl-CoA [cytosol] + AMP [cytosol] + H2O2 [cytosol] + NADH [cytosol] + PPi [cytosol]
   Genes: HSD17B4

228. (No11) (HMR_1068No11)
   1.8769e-05 prot_P55084 [extracellular] + pmet_HMR_1068 [cytosol] -> 12,13-epoxy-(6Z,9Z)-octadecadienoic acid [cytosol] + acetyl-CoA [cytosol] + AMP [cytosol] + H2O2 [cytosol] + NADH [cytosol] + PPi [cytosol]
   Genes: HADHB

229. (No12) (HMR_1068No12)
   1.5288e-07 prot_Q16836 [extracellular] + pmet_HMR_1068 [cytosol] -> 12,13-epoxy-(6Z,9Z)-octadecadienoic acid [cytosol] + acetyl-CoA [cytosol] + AMP [cytosol] + H2O2 [cytosol] + NADH [cytosol] + PPi [cytosol]
   Genes: HADH

230. (No13) (HMR_1068No13)
   0.0095785 prot_O14975 [extracellular] + pmet_HMR_1068 [cytosol] -> 12,13-epoxy-(6Z,9Z)-octadecadienoic acid [cytosol] + acetyl-CoA [cytosol] + AMP [cytosol] + H2O2 [cytosol] + NADH [cytosol] + PPi [cytosol]
   Genes: SLC27A2

231. (No14) (HMR_1068No14)
   4.6296e-05 prot_Q5K4L6 [extracellular] + pmet_HMR_1068 [cytosol] -> 12,13-epoxy-(6Z,9Z)-octadecadienoic acid [cytosol] + acetyl-CoA [cytosol] + AMP [cytosol] + H2O2 [cytosol] + NADH [cytosol] + PPi [cytosol]
   Genes: SLC27A3

232. (No15) (HMR_1068No15)
   4.6296e-05 prot_Q4L235 [extracellular] + pmet_HMR_1068 [cytosol] -> 12,13-epoxy-(6Z,9Z)-octadecadienoic acid [cytosol] + acetyl-CoA [cytosol] + AMP [cytosol] + H2O2 [cytosol] + NADH [cytosol] + PPi [cytosol]
   Genes: AASDH

233. (No16) (HMR_1068No16)
   12.8601 prot_Q15067 [extracellular] + pmet_HMR_1068 [cytosol] -> 12,13-epoxy-(6Z,9Z)-octadecadienoic acid [cytosol] + acetyl-CoA [cytosol] + AMP [cytosol] + H2O2 [cytosol] + NADH [cytosol] + PPi [cytosol]
   Genes: ACOX1

234. (No17) (HMR_1068No17)
   4.6296e-05 prot_Q96CM8 [extracellular] + pmet_HMR_1068 [cytosol] -> 12,13-epoxy-(6Z,9Z)-octadecadienoic acid [cytosol] + acetyl-CoA [cytosol] + AMP [cytosol] + H2O2 [cytosol] + NADH [cytosol] + PPi [cytosol]
   Genes: ACSF2

235. (No18) (HMR_1068No18)
   4.6296e-05 prot_Q6P1M0 [extracellular] + pmet_HMR_1068 [cytosol] -> 12,13-epoxy-(6Z,9Z)-octadecadienoic acid [cytosol] + acetyl-CoA [cytosol] + AMP [cytosol] + H2O2 [cytosol] + NADH [cytosol] + PPi [cytosol]
   Genes: SLC27A4

236. (No19) (HMR_1068No19)
   1.8769e-05 prot_P42765 [extracellular] + pmet_HMR_1068 [cytosol] -> 12,13-epoxy-(6Z,9Z)-octadecadienoic acid [cytosol] + acetyl-CoA [cytosol] + AMP [cytosol] + H2O2 [cytosol] + NADH [cytosol] + PPi [cytosol]
   Genes: ACAA2

237. (No20) (HMR_1068No20)
   4.6296e-05 prot_Q4G176 [extracellular] + pmet_HMR_1068 [cytosol] -> 12,13-epoxy-(6Z,9Z)-octadecadienoic acid [cytosol] + acetyl-CoA [cytosol] + AMP [cytosol] + H2O2 [cytosol] + NADH [cytosol] + PPi [cytosol]
   Genes: ACSF3

238. (No21) (HMR_1068No21)
   8.4175e-07 prot_Q8N9L9 [extracellular] + pmet_HMR_1068 [cytosol] -> 12,13-epoxy-(6Z,9Z)-octadecadienoic acid [cytosol] + acetyl-CoA [cytosol] + AMP [cytosol] + H2O2 [cytosol] + NADH [cytosol] + PPi [cytosol]
   Genes: ACOT4

239. (No22) (HMR_1068No22)
   8.4175e-07 prot_Q86TX2 [extracellular] + pmet_HMR_1068 [cytosol] -> 12,13-epoxy-(6Z,9Z)-octadecadienoic acid [cytosol] + acetyl-CoA [cytosol] + AMP [cytosol] + H2O2 [cytosol] + NADH [cytosol] + PPi [cytosol]
   Genes: ACOT1

240. (No23) (HMR_1068No23)
   4.5612e-06 prot_Q9UHK6 [extracellular] + pmet_HMR_1068 [cytosol] -> 12,13-epoxy-(6Z,9Z)-octadecadienoic acid [cytosol] + acetyl-CoA [cytosol] + AMP [cytosol] + H2O2 [cytosol] + NADH [cytosol] + PPi [cytosol]
   Genes: AMACR

241. (No2) (HMR_0954No2)
   2.1786e-05 prot_Q7Z449 [extracellular] + pmet_HMR_0954 [cytosol] -> 14,15-EET [cytosol] + H2O [cytosol] + NADP+ [cytosol]
   Genes: CYP2U1

242. (No3) (HMR_0954No3)
   2.1786e-05 prot_Q96SQ9 [extracellular] + pmet_HMR_0954 [cytosol] -> 14,15-EET [cytosol] + H2O [cytosol] + NADP+ [cytosol]
   Genes: CYP2S1

243. (No4) (HMR_0954No4)
   0.0006065 prot_Q9HBI6 [extracellular] + pmet_HMR_0954 [cytosol] -> 14,15-EET [cytosol] + H2O [cytosol] + NADP+ [cytosol]
   Genes: CYP4F11

244. (arm) (arm_HMR_0955)
   arachidonate + FADH2 + O2 -> pmet_HMR_0955  (cytosol)
   Genes: CYP1B1 or CYP2U1 or CYP2S1 or CYP4F11 or CYP3A7-CYP3A51P

245. (No1) (HMR_0955No1)
   2.2694e-06 prot_Q16678 [extracellular] + pmet_HMR_0955 [cytosol] -> 14,15-EET [cytosol] + FAD [cytosol] + H2O [cytosol]
   Genes: CYP1B1

246. (No2) (HMR_0955No2)
   2.2694e-06 prot_Q7Z449 [extracellular] + pmet_HMR_0955 [cytosol] -> 14,15-EET [cytosol] + FAD [cytosol] + H2O [cytosol]
   Genes: CYP2U1

247. (No3) (HMR_0955No3)
   2.2694e-06 prot_Q96SQ9 [extracellular] + pmet_HMR_0955 [cytosol] -> 14,15-EET [cytosol] + FAD [cytosol] + H2O [cytosol]
   Genes: CYP2S1

248. (No4) (HMR_0955No4)
   0.0006065 prot_Q9HBI6 [extracellular] + pmet_HMR_0955 [cytosol] -> 14,15-EET [cytosol] + FAD [cytosol] + H2O [cytosol]
   Genes: CYP4F11

249. (arm) (arm_HMR_0956)
   arachidonate + FADH2 + O2 -> pmet_HMR_0956  (endoplasmic reticulum)
   Genes: CYP1B1 or CYP2U1 or CYP2S1 or CYP4F11 or CYP3A7-CYP3A51P

250. (No1) (HMR_0956No1)
   2.2694e-06 prot_Q16678 [extracellular] + pmet_HMR_0956 [endoplasmic reticulum] -> 14,15-EET [endoplasmic reticulum] + FAD [endoplasmic reticulum] + H2O [endoplasmic reticulum]
   Genes: CYP1B1

251. (No2) (HMR_0956No2)
   2.2694e-06 prot_Q7Z449 [extracellular] + pmet_HMR_0956 [endoplasmic reticulum] -> 14,15-EET [endoplasmic reticulum] + FAD [endoplasmic reticulum] + H2O [endoplasmic reticulum]
   Genes: CYP2U1

252. (No3) (HMR_0956No3)
   2.2694e-06 prot_Q96SQ9 [extracellular] + pmet_HMR_0956 [endoplasmic reticulum] -> 14,15-EET [endoplasmic reticulum] + FAD [endoplasmic reticulum] + H2O [endoplasmic reticulum]
   Genes: CYP2S1

253. (No4) (HMR_0956No4)
   0.0006065 prot_Q9HBI6 [extracellular] + pmet_HMR_0956 [endoplasmic reticulum] -> 14,15-EET [endoplasmic reticulum] + FAD [endoplasmic reticulum] + H2O [endoplasmic reticulum]
   Genes: CYP4F11

254. (arm) (arm_HMR_0963)
   5(S)-HPETE + 2 GSH -> pmet_HMR_0963  (mitochondria)
   Genes: GPX7 or PRDX6 or GPX8 or GPX4 or GPX3 or GPX1

255. (No1) (HMR_0963No1)
   1.3607e-06 prot_Q96SL4 [extracellular] + pmet_HMR_0963 [mitochondria] -> 5(S)-HETE [mitochondria] + GSSG [mitochondria] + H2O [mitochondria]
   Genes: GPX7

256. Carbonyl Reductase (NADPH) (No1) (RE3476MNo1)
   5(S)-HETE [mitochondria] + NADP+ [mitochondria] + 1.1431e-06 prot_Q9BTZ2 [extracellular] -> H+ [mitochondria] + NADPH [mitochondria] + 5-oxo-ETE [mitochondria]
   Genes: DHRS4

257. Arachidonate 12-Lipoxygenase (RE3526M), EC 1.13.11.31
   O2 + 2 5-oxo-ETE -> 2 5-oxo-12-HETE  (mitochondria)

258. Carbonyl Reductase (NADPH) (reversible) (No1) (RE3470M_REVNo1)
   H+ [mitochondria] + NADPH [mitochondria] + 5-oxo-12-HETE [mitochondria] + 1.5518e-06 prot_Q9BTZ2 [extracellular] -> leukotriene B4 [mitochondria] + NADP+ [mitochondria]
   Genes: DHRS4

259. Carbonyl Reductase (NADPH) (No1) (RE3470MNo1)
   leukotriene B4 [mitochondria] + NADP+ [mitochondria] + 1.1431e-06 prot_Q9BTZ2 [extracellular] -> H+ [mitochondria] + NADPH [mitochondria] + 5-oxo-12-HETE [mitochondria]
   Genes: DHRS4

260. Carbonyl Reductase (NADPH) (reversible) (No1) (RE3476M_REVNo1)
   H+ [mitochondria] + NADPH [mitochondria] + 5-oxo-ETE [mitochondria] + 1.5518e-06 prot_Q9BTZ2 [extracellular] -> 5(S)-HETE [mitochondria] + NADP+ [mitochondria]
   Genes: DHRS4

261. (No2) (HMR_0963No2)
   1.3275e-08 prot_P30041 [extracellular] + pmet_HMR_0963 [mitochondria] -> 5(S)-HETE [mitochondria] + GSSG [mitochondria] + H2O [mitochondria]
   Genes: PRDX6

262. (No3) (HMR_0963No3)
   1.3607e-06 prot_Q8TED1 [extracellular] + pmet_HMR_0963 [mitochondria] -> 5(S)-HETE [mitochondria] + GSSG [mitochondria] + H2O [mitochondria]
   Genes: GPX8

263. (No4) (HMR_0963No4)
   3.0525e-06 prot_P36969 [extracellular] + pmet_HMR_0963 [mitochondria] -> 5(S)-HETE [mitochondria] + GSSG [mitochondria] + H2O [mitochondria]
   Genes: GPX4

264. (No5) (HMR_0963No5)
   1.3607e-06 prot_P22352 [extracellular] + pmet_HMR_0963 [mitochondria] -> 5(S)-HETE [mitochondria] + GSSG [mitochondria] + H2O [mitochondria]
   Genes: GPX3

265. (No6) (HMR_0963No6)
   1.3607e-06 prot_P07203 [extracellular] + pmet_HMR_0963 [mitochondria] -> 5(S)-HETE [mitochondria] + GSSG [mitochondria] + H2O [mitochondria]
   Genes: GPX1

266. (No1) (HMR_0995No1)
   arachidonate [cytosol] + H+ [cytosol] + NADPH [cytosol] + O2 [cytosol] + 5.2659e-08 prot_P35354 [extracellular] -> 15(R)-HETE [cytosol] + H2O [cytosol] + NADP+ [cytosol]
   Genes: PTGS2

267. (No1) (HMR_0997No1)
   arachidonate [endoplasmic reticulum] + H+ [endoplasmic reticulum] + NADPH [endoplasmic reticulum] + O2 [endoplasmic reticulum] + 5.2659e-08 prot_P35354 [extracellular] -> 15(R)-HETE [endoplasmic reticulum] + H2O [endoplasmic reticulum] + NADP+ [endoplasmic reticulum]
   Genes: PTGS2

268. (No1) (HMR_1033No1)
   arachidonate [endoplasmic reticulum] + O2 [endoplasmic reticulum] + 6.0386e-06 prot_P18054 [extracellular] -> 12(S)-HPETE [endoplasmic reticulum]
   Genes: ALOX12

269. (No1) (HMR_1039No1)
   12(S)-HPETE [endoplasmic reticulum] + 2 GSH [endoplasmic reticulum] + 6.0386e-06 prot_P18054 [extracellular] -> 12(S)-HETE [endoplasmic reticulum] + GSSG [endoplasmic reticulum] + H2O [endoplasmic reticulum]
   Genes: ALOX12

270. (No1) (HMR_1072No1)
   12(S)-HETE [endoplasmic reticulum] + H+ [endoplasmic reticulum] + NADPH [endoplasmic reticulum] + O2 [endoplasmic reticulum] + 0.0006065 prot_Q9HBI6 [extracellular] -> 12,20-diHETE [endoplasmic reticulum] + H2O [endoplasmic reticulum] + NADP+ [endoplasmic reticulum]
   Genes: CYP4F11

271. (arm) (arm_HMR_1049)
   12(S)-HPETE -> pmet_HMR_1049  (endoplasmic reticulum)
   Genes: GPX7 or PRDX6 or GPX8 or GPX4 or GPX3 or GPX1

272. (No1) (HMR_1049No1)
   4.1459e-07 prot_Q96SL4 [extracellular] + pmet_HMR_1049 [endoplasmic reticulum] -> hepoxilin A3 [endoplasmic reticulum]
   Genes: GPX7

273. (No1) (HMR_1057No1)
   H2O [endoplasmic reticulum] + hepoxilin A3 [endoplasmic reticulum] + 0.00020745 prot_P07099 [extracellular] -> trioxilin A3 [endoplasmic reticulum]
   Genes: EPHX1

274. (reversible) (No1) (HMR_1057_REVNo1)
   trioxilin A3 [endoplasmic reticulum] + 0.00020745 prot_P07099 [extracellular] -> H2O [endoplasmic reticulum] + hepoxilin A3 [endoplasmic reticulum]
   Genes: EPHX1

275. (No1) (HMR_1061No1)
   H+ [endoplasmic reticulum] + hepoxilin A3 [endoplasmic reticulum] + NADPH [endoplasmic reticulum] + O2 [endoplasmic reticulum] + 0.0006065 prot_Q9HBI6 [extracellular] -> 20-OH-hepoxilin A3 [endoplasmic reticulum] + H2O [endoplasmic reticulum] + NADP+ [endoplasmic reticulum]
   Genes: CYP4F11

276. (reversible) (arm) (arm_HMR_1049_REV)
   hepoxilin A3 -> pmet_HMR_1049_REV  (endoplasmic reticulum)
   Genes: GPX7 or PRDX6 or GPX8 or GPX4 or GPX3 or GPX1

277. (reversible) (No1) (HMR_1049_REVNo1)
   4.1459e-07 prot_Q96SL4 [extracellular] + pmet_HMR_1049_REV [endoplasmic reticulum] -> 12(S)-HPETE [endoplasmic reticulum]
   Genes: GPX7

278. (reversible) (No2) (HMR_1049_REVNo2)
   1.3275e-08 prot_P30041 [extracellular] + pmet_HMR_1049_REV [endoplasmic reticulum] -> 12(S)-HPETE [endoplasmic reticulum]
   Genes: PRDX6

279. (reversible) (No3) (HMR_1049_REVNo3)
   4.1459e-07 prot_Q8TED1 [extracellular] + pmet_HMR_1049_REV [endoplasmic reticulum] -> 12(S)-HPETE [endoplasmic reticulum]
   Genes: GPX8

280. (reversible) (No4) (HMR_1049_REVNo4)
   3.0525e-06 prot_P36969 [extracellular] + pmet_HMR_1049_REV [endoplasmic reticulum] -> 12(S)-HPETE [endoplasmic reticulum]
   Genes: GPX4

281. (reversible) (No5) (HMR_1049_REVNo5)
   4.1459e-07 prot_P22352 [extracellular] + pmet_HMR_1049_REV [endoplasmic reticulum] -> 12(S)-HPETE [endoplasmic reticulum]
   Genes: GPX3

282. (reversible) (No6) (HMR_1049_REVNo6)
   4.1459e-07 prot_P07203 [extracellular] + pmet_HMR_1049_REV [endoplasmic reticulum] -> 12(S)-HPETE [endoplasmic reticulum]
   Genes: GPX1

283. (No2) (HMR_1049No2)
   1.3275e-08 prot_P30041 [extracellular] + pmet_HMR_1049 [endoplasmic reticulum] -> hepoxilin A3 [endoplasmic reticulum]
   Genes: PRDX6

284. (No3) (HMR_1049No3)
   4.1459e-07 prot_Q8TED1 [extracellular] + pmet_HMR_1049 [endoplasmic reticulum] -> hepoxilin A3 [endoplasmic reticulum]
   Genes: GPX8

285. (No4) (HMR_1049No4)
   3.0525e-06 prot_P36969 [extracellular] + pmet_HMR_1049 [endoplasmic reticulum] -> hepoxilin A3 [endoplasmic reticulum]
   Genes: GPX4

286. (No5) (HMR_1049No5)
   4.1459e-07 prot_P22352 [extracellular] + pmet_HMR_1049 [endoplasmic reticulum] -> hepoxilin A3 [endoplasmic reticulum]
   Genes: GPX3

287. (No6) (HMR_1049No6)
   4.1459e-07 prot_P07203 [extracellular] + pmet_HMR_1049 [endoplasmic reticulum] -> hepoxilin A3 [endoplasmic reticulum]
   Genes: GPX1

288. (arm) (arm_HMR_3015)
   arachidonyl-CoA + H2O -> pmet_HMR_3015  (peroxisome)
   Genes: ACOT7 or ACOT2 or PPT1 or ACOT4 or ACOT1 or PPT2 or EGFL8

289. (No1) (HMR_3015No1)
   8.4175e-07 prot_O00154 [extracellular] + pmet_HMR_3015 [peroxisome] -> arachidonate [peroxisome] + CoA [peroxisome] + H+ [peroxisome]
   Genes: ACOT7

290. (No1) (HMR_0996No1)
   arachidonate [peroxisome] + H+ [peroxisome] + NADPH [peroxisome] + O2 [peroxisome] + 5.2659e-08 prot_P35354 [extracellular] -> 15(R)-HETE [peroxisome] + H2O [peroxisome] + NADP+ [peroxisome]
   Genes: PTGS2

291. (No2) (HMR_3015No2)
   8.4175e-07 prot_P49753 [extracellular] + pmet_HMR_3015 [peroxisome] -> arachidonate [peroxisome] + CoA [peroxisome] + H+ [peroxisome]
   Genes: ACOT2

292. (No3) (HMR_3015No3)
   2.442e-05 prot_P50897 [extracellular] + pmet_HMR_3015 [peroxisome] -> arachidonate [peroxisome] + CoA [peroxisome] + H+ [peroxisome]
   Genes: PPT1

293. (No4) (HMR_3015No4)
   8.4175e-07 prot_Q8N9L9 [extracellular] + pmet_HMR_3015 [peroxisome] -> arachidonate [peroxisome] + CoA [peroxisome] + H+ [peroxisome]
   Genes: ACOT4

294. (No5) (HMR_3015No5)
   8.4175e-07 prot_Q86TX2 [extracellular] + pmet_HMR_3015 [peroxisome] -> arachidonate [peroxisome] + CoA [peroxisome] + H+ [peroxisome]
   Genes: ACOT1

295. (No6) (HMR_3015No6)
   1.5964e-07 prot_Q9UMR5 [extracellular] + pmet_HMR_3015 [peroxisome] -> arachidonate [peroxisome] + CoA [peroxisome] + H+ [peroxisome]
   Genes: PPT2

296. (arm) (arm_HMR_0960)
   5(S)-HPETE + 2 GSH -> pmet_HMR_0960  (cytosol)
   Genes: GPX7 or PRDX6 or GPX8 or GPX4 or GPX3 or GPX1

297. (No1) (HMR_0960No1)
   1.3607e-06 prot_Q96SL4 [extracellular] + pmet_HMR_0960 [cytosol] -> 5(S)-HETE [cytosol] + GSSG [cytosol] + H2O [cytosol]
   Genes: GPX7

298. (No1) (HMR_0969No1)
   5(S)-HETE [cytosol] + H+ [cytosol] + NADPH [cytosol] + O2 [cytosol] + 0.0006065 prot_Q9HBI6 [extracellular] -> 20-hydroxy-5S-HETE [cytosol] + H2O [cytosol] + NADP+ [cytosol]
   Genes: CYP4F11

299. (No1) (HMR_0971No1)
   5(S)-HETE [cytosol] + 2 H+ [cytosol] + O2 [cytosol] + 0.034722 prot_P09917 [extracellular] -> 5,15-DiHETE [cytosol] + H2O [cytosol]
   Genes: ALOX5

300. (arm) (arm_HMR_0973)
   5(S)-HETE + NADP+ -> pmet_HMR_0973  (cytosol)
   Genes: DHRS4 or CBR1 or CBR3

301. (No1) (HMR_0973No1)
   1.1431e-06 prot_Q9BTZ2 [extracellular] + pmet_HMR_0973 [cytosol] -> 5-oxo-ETE [cytosol] + H+ [cytosol] + NADPH [cytosol]
   Genes: DHRS4

302. (reversible) (arm) (arm_HMR_0973_REV)
   5-oxo-ETE + H+ + NADPH -> pmet_HMR_0973_REV  (cytosol)
   Genes: DHRS4 or CBR1 or CBR3

303. (reversible) (No1) (HMR_0973_REVNo1)
   1.5518e-06 prot_Q9BTZ2 [extracellular] + pmet_HMR_0973_REV [cytosol] -> 5(S)-HETE [cytosol] + NADP+ [cytosol]
   Genes: DHRS4

304. (reversible) (No2) (HMR_0973_REVNo2)
   1.5518e-06 prot_P16152 [extracellular] + pmet_HMR_0973_REV [cytosol] -> 5(S)-HETE [cytosol] + NADP+ [cytosol]
   Genes: CBR1

305. (reversible) (No3) (HMR_0973_REVNo3)
   1.5518e-06 prot_O75828 [extracellular] + pmet_HMR_0973_REV [cytosol] -> 5(S)-HETE [cytosol] + NADP+ [cytosol]
   Genes: CBR3

306. (No2) (HMR_0973No2)
   1.1431e-06 prot_P16152 [extracellular] + pmet_HMR_0973 [cytosol] -> 5-oxo-ETE [cytosol] + H+ [cytosol] + NADPH [cytosol]
   Genes: CBR1